One subsystem of 1574624.5 (emmamglass/ProbioticsAndWomensHealth), a genome-scale metabolic model of Cutibacterium namnetense: 5 reactions and 6 genes.
The model file names no subsystems; reactions are grouped by the subsystem or pathway that their identifiers have in BiGG, VMH, KEGG or MetaCyc, so a group may be only a fragment of its pathway.
Identifiers like llm:llmg_2331 are KEGG genes, often of other species, which seem to stand in for this genome's matching genes.

- Oxidized glutathione + NADPH + H+ <=> NADP + 2 GSH in the cytosol. Glutathione Reductase (Nadph) (EC 1.6.4.2, 1.8.1.7), encoded by llm:llmg_2331.
- R-S-Cysteinylglycine + H2O <=> R-S-Alanine + Glycine in the cytosol. Cytosol Aminopeptidase (EC 3.4.11.1, 3.4.11.2, 3.4.11.23), encoded by paz:TIA2EST2_09630 or pad:TIIST44_00945 or prl:BCB70_00050.
- Cys-Gly + H2O <=> Glycine + L-Cysteine in the cytosol. L-cysteinylglycine dipeptidase (EC 3.4.11.1, 3.4.11.2, 3.4.11.23), encoded by paz:TIA2EST2_09630 or pad:TIIST44_00945 or prl:BCB70_00050.
- Cadaverine + S-Adenosylmethioninamine <=> Aminopropylcadaverine + H+ + 5-Methylthioadenosine in the cytosol. S-adenosylmethioninamine:cadaverine 3-aminopropyltransferase (EC 2.5.1.16), encoded by pig:EGT29_20385.
- NADP + Isocitrate => NADPH + CO2 + 2-Oxoglutarate in the cytosol. Isocitrate Dehydrogenase (Nadp+) (EC 1.1.1.42), encoded by pak:HMPREF0675_4792.

Subsystem: Glutathione metabolism